One subsystem of Path2Models BMID000000141251, a genome-scale metabolic model of Acetobacter pasteurianus IFO 3283-03: 2 reactions and 2 genes.
The model assigns no subsystems; reactions are grouped by the KEGG pathway of their KEGG reaction, so a group may be only a fragment of its pathway. Arrows are two-way because the pipeline did not curate directions.

1. Phosphonoacetate phosphonohydrolase, EC 3.11.1.2
   H2O + hydrogen phosphonatoacetate(2-) ⇌ H(+) + acetate + phosphate  (intracellular)
   Genes: APA03_12710

2. alpha-D-Ribose-1,2-cyclic-phosphate-5-phosphate + H2O <=> D-Ribose 1,5-bisphosphate, EC 3.1.4.55
   kegg_C20440 + H2O ⇌ alpha-D-ribose 1,5-bisphosphate  (intracellular)
   Genes: APA03_11490

Subsystem: Phosphonate and phosphinate metabolism